SRR9206372.asm1 (Gibbons-Lab/2021_microbiome_course_data): Selenoamino acid metabolism
Organism: an organism or community that the file does not name
4 reactions and 3 genes.
The model file names no subsystems; reactions are grouped by the subsystem or pathway that their identifiers have in BiGG, VMH, KEGG or MetaCyc, so a group may be only a fragment of its pathway.

1. Se-Adenosylselenohomocysteine hydrolase (SEAHCYSHYD), EC 3.3.1.1
   H2O + Se-Adenosylselenohomocysteine => Adenosine + Selenohomocysteine  (cytosol)
   Genes: k141_30_53

2. Se-Adenosylselenohomocysteine hydrolase (SEAHCYSHYD_1), EC 3.3.1.1
   H2O + Se-Adenosylselenohomocysteine <=> Adenosine + Selenohomocysteine  (cytosol)
   Genes: k141_30_53

3. O3-Acetyl-L-serine acetate-lyase (adding hydrogen sulfide), cytosol (ACSERL), EC 2.5.1.47
   O-Acetyl-L-serine + Selenide => Acetate + Selenocysteine  (cytosol)
   Genes: k141_17_100

4. Selenocysteine lyase (nadph) (SELCYSLY3)
   Nicotinamide adenine dinucleotide phosphate - reduced + Selenocysteine => L-Alanine + Nicotinamide adenine dinucleotide phosphate + Selenide  (cytosol)
   Genes: k141_66_8

Genes: k141_17_100, k141_30_53, k141_66_8